De Novo Triacylglycerol Biosynthesis TG(20:1(11Z)/20:0/18:3(9Z,12Z,15Z)) (SMP0022640, PW023515)

Organism: Homo sapiens
Category: Metabolic

Steps
1. NADH + Dihydroxyacetone phosphate + Hydrogen Ion => NAD + Glycerol 3-phosphate; catalyst: Glycerol-3-phosphate dehydrogenase [NAD(+)], cytoplasmic (GPD1)
2. Gondoyl-CoA + Glycerol 3-phosphate => Coenzyme A + LPA(20:1(11Z)/0:0); catalyst: Glycerol-3-phosphate acyltransferase 1, mitochondrial (GPAM)
3. Eicosanoyl-CoA + LPA(20:1(11Z)/0:0) => Coenzyme A + PA(20:1(11Z)/20:0); catalyst: 1-acyl-sn-glycerol-3-phosphate acyltransferase alpha (AGPAT1)
4. Water + PA(20:1(11Z)/20:0) => Phosphate + DG(20:1(11Z)/20:0/0:0); catalyst: Phosphatidate phosphatase LPIN1 (LPIN1)
5. alpha-Linolenoyl-CoA + DG(20:1(11Z)/20:0/0:0) => Coenzyme A + TG(20:1(11Z)/20:0/18:3(9Z,12Z,15Z)); catalyst: Diacylglycerol O-acyltransferase 1 (DGAT1)

Linked pathways
Glycolysis via Dihydroxyacetone phosphate

Proteins
Glycerol-3-phosphate acyltransferase 1, mitochondrial (GPAM, Q9HCL2); Glycerol-3-phosphate dehydrogenase [NAD(+)], cytoplasmic (GPD1, P21695); 1-acyl-sn-glycerol-3-phosphate acyltransferase alpha (AGPAT1, Q99943); Diacylglycerol O-acyltransferase 1 (DGAT1, O75907); Phosphatidate phosphatase LPIN1 (LPIN1, Q14693)

Metabolites
Coenzyme A; DG(20:1(11Z)/20:0/0:0); Dihydroxyacetone phosphate; Eicosanoyl-CoA; Glycerol 3-phosphate; Gondoyl-CoA; Hydrogen Ion; LPA(20:1(11Z)/0:0); NAD; NADH; PA(20:1(11Z)/20:0); Phosphate; TG(20:1(11Z)/20:0/18:3(9Z,12Z,15Z)); Water; alpha-Linolenoyl-CoA

Summary
A triglyceride (TG, triacylglycerol, TAG, or triacylglyceride) is an ester derived from glycerol and three fatty acids. Triglycerides are the main constituents of body fat in humans and other animals, as well as vegetable fat. They are also present in the blood to enable the bidirectional transference of adipose fat and blood glucose from the liver, and are a major component of human skin oils. (Wikipedia) De novo biosynthesis of triglycerides is also known as the phosphatidic acid pathway, and it is mainly associated with the liver and adipose tissue. All membrane-localized enzymes are coloured dark green in the image. First, dihydroxyacetone phosphate (or glycerone phosphate) from glycolysis is used by the cytosolic enzyme glycerol-3-phosphate dehydrogenase [NAD(+)] to synthesize sn-glycerol 3-phosphate. Second, the mitochondrial outer membrane enzyme glycerol-3-phosphate acyltransferase esterifies an acyl-group to the sn-1 position of sn-glycerol 3-phosphate to form 1-acyl-sn-glycerol 3-phosphate (lysophosphatidic acid or LPA). The next three steps are localized to the endoplasmic reticulum membrane. The enzyme 1-acyl-sn-glycerol-3-phosphate acyltransferase converts LPA into phosphatidic acid (1,2-diacyl-sn-glycerol 3-phosphate) by esterifying an acyl-group to the sn-2 position of the glycerol backbone. Next, magnesium-dependent phosphatidate phosphatase catalyzes the conversion of phosphatidic acid into diacylglycerol. Last, the enzyme diacylglycerol O-acyltransferase synthesizes triacylglycerol from diacylglycerol and a fatty acyl-CoA.

References
PMID 18238778, PMID 21873652, PMID 16214399, PMID 8944226, PMID 24549054, PMID 7772607, PMID 14702039, PMID 17974005